Methylglyoxal Degradation II (SMP0531701)

Organism: Prevotella enoeca JCM 12259
Category: Metabolite Pathway / Metabolic
Propagated by homology from SMP0002096

Description
The most common pathway for methylglyoxal detoxification is the glyoxalase system, which is composed of two enzymes that together convert methylglyoxal to (R)-lactate in the presence of glutathione. However, in E. coli, a single enzyme, glyoxalase III, catalyzes this conversion in a single step without involvement of glutathione. Activity of glyoxalase III increases at the transition to stationary phase and expression is dependent on RpoS, suggesting that this pathway may be important during stationary phase. (EcoCyc)